One subsystem of 1408452.3 (emmamglass/ProbioticsAndWomensHealth), a genome-scale metabolic model of Mycobacterium genavense ATCC 51234: 6 reactions and 26 genes.
The model file names no subsystems; reactions are grouped by the subsystem or pathway that their identifiers have in BiGG, VMH, KEGG or MetaCyc, so a group may be only a fragment of its pathway.
Identifiers like mfj:MFLOJ_13200 are KEGG genes, often of other species, which seem to stand in for this genome's matching genes.

1. ethylnitronate:oxygen 2-oxidoreductase (nitrite-forming), EC 1.13.12.16
   Ethylnitronate + O2 + H+ + FMNH2 ⇌ H2O + FMN + Acetaldehyde + Nitrite  (cytosol)
   Genes: mfj:MFLOJ_13200 or mfj:MFLOJ_21830 or reh:H16_B0658 or mfj:MFLOJ_07510 or eli:ELI_14955 or sti:Sthe_0270 or tbh:Tbon_12450 or mfj:MFLOJ_05240 or rpd:RPD_3019 or keb:GXN75_05215 or mfj:MFLOJ_15130 or sfla:SPHFLASMR4Y_00429

2. ammonium-hydroxide:NADP+ oxidoreductase, EC 1.7.1.4
   3 NADH + 4 H+ + Nitrite → NH4OH + H2O + 3 NAD  (cytosol)
   Genes: mnv:MNVI_09550 or actn:L083_4144 or mfj:MFLOJ_30480

3. Hydroxylamine Reductase (Nadh), EC 1.7.1.10, 1.7.99.1
   Hydroxylamine + NADH + 2 H+ → H2O + NAD + NH3  (cytosol)
   Genes: msc:BN69_0431 or tbi:Tbis_0141 or amv:ACMV_18450

4. Cyanate Lyase, EC 4.2.1.104
   Cyanate + H+ + H2CO3 ⇌ CO2 + Carbamate  (cytosol)
   Genes: mshg:MSG_02895 or mfj:MFLOJ_26390

5. ATP:carbamate phosphotransferase, EC 2.7.2.2
   Carbamate + ATP ⇌ ADP + Carbamoylphosphate  (cytosol)
   Genes: fsy:FsymDg_3316 or mfj:MFLOJ_11970 or mfj:MFLOJ_11960 or haxi:HAALTHF_04080n

6. reduced ferredoxin:dinitrogen oxidoreductase (ATP-hydrolysing), EC 1.18.6.1
   N2 + 16 H2O + 16 ATP + 8 Reducedferredoxin ⇌ 16 ADP + 16 Phosphate + 2 NH3 + 6 H+ + 8 Oxidizedferredoxin + H2  (cytosol)
   Genes: mzi:HWN40_01995 or geo:Geob_2455

Genes: fsy:FsymDg_3316, mfj:MFLOJ_11970, mfj:MFLOJ_11960, haxi:HAALTHF_04080n, mfj:MFLOJ_13200, mfj:MFLOJ_21830, reh:H16_B0658, mfj:MFLOJ_07510, eli:ELI_14955, sti:Sthe_0270, tbh:Tbon_12450, mfj:MFLOJ_05240, rpd:RPD_3019, keb:GXN75_05215, mfj:MFLOJ_15130, sfla:SPHFLASMR4Y_00429, mnv:MNVI_09550, actn:L083_4144, mfj:MFLOJ_30480, msc:BN69_0431, tbi:Tbis_0141, amv:ACMV_18450, mshg:MSG_02895, mfj:MFLOJ_26390, mzi:HWN40_01995, geo:Geob_2455

Subsystem: Nitrogen metabolism